Fatty acid elongation (even-chain) in Homo sapiens
Subsystem of blankName (saracardoso/Metabolic_Models), a genome-scale metabolic model of Homo sapiens. It holds 20 reactions and 15 genes.

1. MAR02190, EC 2.3.1.199
   H+ + malonyl-CoA + palmitoyl-CoA -> 3-oxooctadecanoyl-CoA + CO2 + CoA  (cytosol)
   Genes: ELOVL5 or ELOVL1 or ELOVL4 or ELOVL3 or ELOVL7 or ELOVL6 or ELOVL2
   Evidence: PMID 16564093, 19505953, 17583696, 12032166, 11567032
   KEGG R07758; MetaNetX MNXR124433

2. MAR02191, EC 1.1.1.330
   3-oxooctadecanoyl-CoA + H+ + NADPH -> 3-hydroxyoctadecanoyl-CoA + NADP+  (cytosol)
   Genes: HSD17B12
   Evidence: PMID 10479480, 12482854
   Rhea 35301, 35299; KEGG R07759; MetaNetX MNXR103465

3. MAR02193, EC 4.2.1.134
   3-hydroxyoctadecanoyl-CoA -> (2E)-octadecenoyl-CoA + H2O  (cytosol)
   Genes: HACD3 or HIGD2A or HACD1 or HACD4 or HACD2
   Evidence: PMID 16564093, 4379659
   Rhea 35348, 35347; KEGG R07760

4. MAR02194, EC 1.3.1.93
   (2E)-octadecenoyl-CoA + H+ + NADPH -> NADP+ + stearoyl-CoA  (cytosol)
   Genes: TECR or TECRL
   Evidence: PMID 12482854, 10479480
   KEGG R07761; MetaNetX MNXR97895

5. MAR02201, EC 2.3.1.199
   H+ + malonyl-CoA + stearoyl-CoA -> 3-oxoeicosanoyl-CoA + CO2 + CoA  (cytosol)
   Genes: ELOVL5 or ELOVL1 or ELOVL4 or ELOVL3 or ELOVL7 or ELOVL6 or ELOVL2
   Evidence: PMID 10479480
   MetaNetX MNXR103450

6. MAR02202, EC 1.1.1.330
   3-oxoeicosanoyl-CoA + H+ + NADPH -> 3-hydroxyeicosanoyl-CoA + NADP+  (cytosol)
   Genes: HSD17B12
   Evidence: PMID 10479480
   MetaNetX MNXR103451

7. MAR02203, EC 4.2.1.134
   3-hydroxyeicosanoyl-CoA -> (2E)-eicosenoyl-CoA + H2O  (cytosol)
   Genes: HACD3 or HIGD2A or HACD1 or HACD4 or HACD2
   Evidence: PMID 10479480
   MetaNetX MNXR103452

8. MAR02204, EC 1.3.1.93
   (2E)-eicosenoyl-CoA + H+ + NADPH -> eicosanoyl-CoA + NADP+  (cytosol)
   Genes: TECR or TECRL
   Evidence: PMID 10479480
   Rhea 39180, 39179; MetaNetX MNXR103453

9. MAR02205, EC 2.3.1.199
   eicosanoyl-CoA + H+ + malonyl-CoA -> 3-oxodocosanoyl-CoA + CO2 + CoA  (cytosol)
   Genes: ELOVL5 or ELOVL1 or ELOVL4 or ELOVL3 or ELOVL7 or ELOVL6 or ELOVL2
   Evidence: PMID 10479480, 19826053
   Rhea 35328, 35327; MetaNetX MNXR103454

10. MAR02208, EC 1.1.1.330
   3-oxodocosanoyl-CoA + H+ + NADPH -> 3-hydroxydocosanoyl-CoA + NADP+  (cytosol)
   Genes: HSD17B12
   Evidence: PMID 10479480
   Rhea 35345, 35343; MetaNetX MNXR103455

11. MAR02209, EC 4.2.1.134
   3-hydroxydocosanoyl-CoA -> (2E)-docosenoyl-CoA + H2O  (cytosol)
   Genes: HACD3 or HIGD2A or HACD1 or HACD4 or HACD2
   Evidence: PMID 10479480
   MetaNetX MNXR103456

12. MAR02210, EC 1.3.1.93
   (2E)-docosenoyl-CoA + H+ + NADPH -> docosanoyl-CoA + NADP+  (cytosol)
   Genes: TECR or TECRL
   Evidence: PMID 10479480
   Rhea 39192, 39191; MetaNetX MNXR103457

13. MAR02211, EC 2.3.1.199
   docosanoyl-CoA + H+ + malonyl-CoA -> 3-oxotetracosanoyl-CoA + CO2 + CoA  (cytosol)
   Genes: ELOVL5 or ELOVL1 or ELOVL4 or ELOVL3 or ELOVL7 or ELOVL6 or ELOVL2
   Evidence: PMID 10479480
   Rhea 36508, 36507; MetaNetX MNXR103458

14. MAR02212, EC 1.1.1.330
   3-oxotetracosanoyl-CoA + H+ + NADPH -> 3-hydroxytetracosanoyl-CoA + NADP+  (cytosol)
   Genes: HSD17B12
   Evidence: PMID 10479480
   MetaNetX MNXR103459

15. MAR02213, EC 4.2.1.134
   3-hydroxytetracosanoyl-CoA -> (2E)-tetracosenoyl-CoA + H2O  (cytosol)
   Genes: HACD3 or HIGD2A or HACD1 or HACD4 or HACD2
   Evidence: PMID 10479480
   MetaNetX MNXR103460

16. MAR02214, EC 1.3.1.93
   (2E)-tetracosenoyl-CoA + H+ + NADPH -> NADP+ + tetracosanoyl-CoA  (cytosol)
   Genes: TECR or TECRL
   Evidence: PMID 10479480
   Rhea 39204, 39203; MetaNetX MNXR103461

17. MAR02215, EC 2.3.1.199
   H+ + malonyl-CoA + tetracosanoyl-CoA -> 3-oxohexacosanoyl-CoA + CO2 + CoA  (cytosol)
   Genes: ELOVL5 or ELOVL1 or ELOVL4 or ELOVL3 or ELOVL7 or ELOVL6 or ELOVL2
   Evidence: PMID 18728184, 16036915
   Rhea 36516, 36515

18. MAR02217, EC 1.1.1.330
   3-oxohexacosanoyl-CoA + H+ + NADPH -> 3-hydroxyhexacosanoyl-CoA + NADP+  (cytosol)
   Genes: HSD17B12

19. MAR02218, EC 4.2.1.134
   3-hydroxyhexacosanoyl-CoA -> (2E)-hexacosenoyl-CoA + H2O  (cytosol)
   Genes: HACD3 or HIGD2A or HACD1 or HACD4 or HACD2

20. MAR02219, EC 1.3.1.93
   (2E)-hexacosenoyl-CoA + H+ + NADPH -> hexacosanoyl-CoA + NADP+  (cytosol)
   Genes: TECR or TECRL
   Rhea 39216, 39215

Genes: ELOVL5, ELOVL1, ELOVL4, ELOVL3, ELOVL7, ELOVL6, ELOVL2, HSD17B12, HACD3, HIGD2A, HACD1, HACD4, HACD2, TECR, TECRL